One subsystem of RPMI_8226 (SysBioChalmers/EnzymeConstrained_humanModels), a genome-scale metabolic model of Homo sapiens: 6 reactions and 4 genes.

1. HMR_3028, EC 2.3.1.21
   CoA + malonyl-carnitin <-> L-carnitine + malonyl-CoA  (peroxisome)
   Genes: CPT1A or CPT1B
   Evidence: PMID 1735445, 1988962, 2355017, 6361812, 7892212

2. HMR_3029
   L-carnitine [cytosol] + O-acetylcarnitine [peroxisome] <-> L-carnitine [peroxisome] + O-acetylcarnitine [cytosol]
   Genes: CRAT
   Evidence: PMID 14598172, 1735445, 18406340, 1988962, 2351134, 2355017, 6361812, 7892212, 8132483

3. HMR_3030, EC 2.3.1.7
   CoA + O-acetylcarnitine <-> acetyl-CoA + L-carnitine  (peroxisome)
   Genes: CRAT
   Evidence: PMID 2351134, 12562770, 14598172, 6361812, 8132483

4. HMR_3033
   L-carnitine [cytosol] + L-octanoylcarnitine [peroxisome] <-> L-carnitine [peroxisome] + L-octanoylcarnitine [cytosol]
   Genes: SLC25A20
   Evidence: PMID 14598172, 18406340, 6361812, 8132483, 1735445, 1988962, 2351134, 2355017, 7892212

5. HMR_3035
   L-carnitine [cytosol] + O-propanoylcarnitine [peroxisome] <-> L-carnitine [peroxisome] + O-propanoylcarnitine [cytosol]
   Genes: SLC25A20

6. HMR_3037, EC 2.3.1.137
   CoA + O-propanoylcarnitine <-> L-carnitine + propanoyl-CoA  (peroxisome)
   Genes: CRAT
   Evidence: PMID 2351134, 12562770

Genes: CPT1A, CPT1B, CRAT, SLC25A20

Subsystem: Carnitine shuttle (peroxisomal)